# Monobactam biosynthesis - Yersinia pseudotuberculosis PB1/+ (serotype 1B)
KEGG pathway ypb00261
Organism: Yersinia pseudotuberculosis PB1/+ (serotype 1B) (Prokaryotes > Bacteria > Enterobacteria > Yersinia)
Genes are placed on KEGG's reference pathway by orthology. The organism may not use every step.
Class: Metabolism > Biosynthesis of other secondary metabolites

[Reactions]
* L-Aspartate => 4-Phospho-L-aspartate. ATP + L-Aspartate <=> ADP + 4-Phospho-L-aspartate (R00480, EC 2.7.2.4). Catalysed by aspartate kinase: YPTS_3836; bifunctional aspartokinase / homoserine dehydrogenase 1: YPTS_0626; bifunctional aspartokinase / homoserine dehydrogenase 2: YPTS_0109.
* Sulfate => Adenylyl sulfate. ATP + Sulfate <=> Diphosphate + Adenylyl sulfate (R00529, EC 2.7.7.4). Catalysed by sulfate adenylyltransferase subunit 1: YPTS_0800; sulfate adenylyltransferase subunit 2: YPTS_0799.
* Pyruvate + L-Aspartate 4-semialdehyde => (2S,4S)-4-Hydroxy-2,3,4,5-tetrahydrodipicolinate. L-Aspartate 4-semialdehyde + Pyruvate <=> (2S,4S)-4-Hydroxy-2,3,4,5-tetrahydrodipicolinate + H2O (R10147, EC 4.3.3.7). Catalysed by 4-hydroxy-tetrahydrodipicolinate synthase: YPTS_2889.
* (2S,4S)-4-Hydroxy-2,3,4,5-tetrahydrodipicolinate => 2,3,4,5-Tetrahydrodipicolinate. 2,3,4,5-Tetrahydrodipicolinate + NAD+ + H2O <=> (2S,4S)-4-Hydroxy-2,3,4,5-tetrahydrodipicolinate + NADH + H+ (R04198, EC 1.17.1.8). Catalysed by 4-hydroxy-tetrahydrodipicolinate reductase: YPTS_0646.
* (2S,4S)-4-Hydroxy-2,3,4,5-tetrahydrodipicolinate => 2,3,4,5-Tetrahydrodipicolinate. 2,3,4,5-Tetrahydrodipicolinate + NADP+ + H2O <=> (2S,4S)-4-Hydroxy-2,3,4,5-tetrahydrodipicolinate + NADPH + H+ (R04199, EC 1.17.1.8). Catalysed by 4-hydroxy-tetrahydrodipicolinate reductase: YPTS_0646.

[Other genes on the map]
* YPTS_3990: aspartate-semialdehyde dehydrogenase [K00133; EC 1.2.1.11]
